Citrate cycle (TCA cycle) in Gardnerella vaginalis 409-05
Subsystem of 553190.4 (emmamglass/PATHGENN), a genome-scale metabolic model of Gardnerella vaginalis 409-05. It holds 3 reactions and 4 genes.
The model file names no subsystems; reactions are grouped by the subsystem or pathway that their identifiers have in BiGG, VMH, KEGG or MetaCyc, so a group may be only a fragment of its pathway.
Identifiers like gva:HMPREF0424_0636 are KEGG genes, often of other species, which seem to stand in for this genome's matching genes.

1. Complex_II (rxn30643_c), EC 1.3.5.1
   Q + Succinate ⇌ QH2 + Fumarate  (cytosol)
   Genes: gva:HMPREF0424_0636 or gva:HMPREF0424_0867

2. Fumarate Hydratase (rxn33856_c), EC 4.2.1.2
   L-Malate ⇌ H2O + Fumarate  (cytosol)
   Genes: ccv:CCV52592_0433

3. Malate Dehydrogenase (Nad) (rxn34245_c), EC 1.1.1.299, 1.1.1.37
   L-Malate + NAD ⇌ NADH + Oxaloacetate + H+  (cytosol)
   Genes: gva:HMPREF0424_0584